Alcanivorax-pacificus (paromita98/RECONSTRUCTION-OF-GENOME-SCALE-METABOLIC-MODEL): NAD de novo biosynthesis III
Organism: Isoalcanivorax pacificus
6 reactions and 3 genes.

1. ATP:nicotinamide-nucleotide adenylyltransferase, EC 2.7.7.18
   ATP + Nicotinamide ribonucleotide ⇌ PPi + NAD  (cytosol)

2. glycerone phosphate:iminosuccinate alkyltransferase (cyclizing), EC 2.5.1.72
   Iminoaspartate + Glycerone-phosphate → 2 H2O + Phosphate + Quinolinate  (cytosol)
   Genes: NZ_CP004387_1_1429529_1430545

3. Nicotinate-nucleotide:pyrophosphate phosphoribosyltransferase (carboxylating), EC 2.4.2.19
   H+ + PRPP + Quinolinate → PPi + CO2 + Nicotinate ribonucleotide  (cytosol)
   Genes: NZ_CP004387_1_1053494_1052646

4. ATP:nicotinamide-nucleotide adenylyltransferase, EC 2.7.7.18
   ATP + Nicotinate ribonucleotide ⇌ PPi + Deamido-NAD  (cytosol)

5. deamido-NAD+:ammonia ligase (AMP-forming), EC 6.3.5.1
   NH3 + ATP + Deamido-NAD → PPi + 2 H+ + NAD + AMP  (cytosol)
   Genes: NZ_CP004387_1_697360_698970

6. Deamido-NAD+:L-glutamine amido-ligase (AMP-forming), EC 6.3.5.1
   H2O + ATP + L-Glutamine + Deamido-NAD → PPi + 2 H+ + NAD + L-Glutamate + AMP  (cytosol)
   Genes: NZ_CP004387_1_697360_698970